AGORA2 Salmonella enterica subsp enterica serovar Paratyphi A str AKU 12601: Heme synthesis
Organism: Salmonella enterica subsp enterica serovar Paratyphi A str AKU 12601
9 reactions and 8 genes.

1. Ferrochelatase, Cytosol
   Fe2+ + Protoporphyrin -> 2 H+ + Protoheme  (cytosol)
   Genes: SSPA_RS11215

2. Heme O synthase, EC 2.5.1.-
   Farnesyl diphosphate + H2O + Protoheme -> Heme O + Diphosphate  (cytosol)
   Genes: SSPA_RS11460

3. glutamate-1-semialdehyde aminotransferase, EC 5.4.3.8
   L-Glutamate 1-semialdehyde <-> 5-Amino-4-oxopentanoate  (cytosol)
   Genes: SSPA_RS01050

4. Porphobilinogen Synthase, EC 4.2.1.24
   2 5-Amino-4-oxopentanoate -> 2 H2O + H+ + Porphobilinogen  (cytosol)
   Genes: SSPA_RS11800

5. Hydroxymethylbilane Synthase, EC 2.5.1.61, 4.3.1.8
   H2O + 4 Porphobilinogen -> Hydroxymethylbilane + 4 Ammonium  (cytosol)
   Genes: SSPA_RS19135

6. Uroporphyrinogen-Iii Synthase, EC 4.2.1.75
   Hydroxymethylbilane -> H2O + Uroporphyrinogen III  (cytosol)
   Genes: SSPA_RS19130

7. Uroporphyrinogen Decarboxylase (Uroporphyrinogen Iii), EC 4.1.1.37
   4 H+ + Uroporphyrinogen III -> 4 CO2 + Coproporphyrinogen III  (cytosol)
   Genes: SSPA_RS20255

8. Coproporphyrinogen Oxidase (O2 Required), EC 1.3.3.3
   Coproporphyrinogen III + 2 H+ + O2 -> 2 CO2 + 2 H2O + Protoporphyrinogen IX  (cytosol)
   Genes: SSPA_RS02065

9. uroporphyrinogen decarboxylase (uroporphyrinogen I), EC 4.1.1.37
   UroporphyrinogenI + 4 H+ -> 4 CO2 + Coproporphyrinogen I  (cytosol)
   Genes: SSPA_RS20255

Genes: SSPA_RS02065, SSPA_RS11215, SSPA_RS01050, SSPA_RS11460, SSPA_RS19135, SSPA_RS11800, SSPA_RS19130, SSPA_RS20255